1-acyl-sn-glycerol-3-phosphate acyltransferase epsilon (gene AGPAT5, UniProt Q9NUQ2, HMDBP03003, locus 8p23.1); also called 1-AGP acyltransferase 5, 1-AGPAT 5, 1-acylglycerol-3-phosphate O-acyltransferase 5, LPAAT-epsilon, Lysophosphatidic acid acyltransferase epsilon (part 44 of 90)

Organism: Homo sapiens

Pathways:
Cardiolipin Biosynthesis CL(i-12:0/i-15:0/a-25:0/a-25:0) (SMP52127); Cardiolipin Biosynthesis CL(i-12:0/i-15:0/a-25:0/i-12:0) (SMP52128); Cardiolipin Biosynthesis CL(i-12:0/i-15:0/a-25:0/i-13:0) (SMP52129); Cardiolipin Biosynthesis CL(i-12:0/i-15:0/a-25:0/i-14:0) (SMP52130); Cardiolipin Biosynthesis CL(i-12:0/i-15:0/a-25:0/i-15:0) (SMP52131); Cardiolipin Biosynthesis CL(i-12:0/i-15:0/a-25:0/i-16:0) (SMP52132); Cardiolipin Biosynthesis CL(i-12:0/i-15:0/a-25:0/i-17:0) (SMP52133); Cardiolipin Biosynthesis CL(i-12:0/i-15:0/a-25:0/i-18:0) (SMP52134); Cardiolipin Biosynthesis CL(i-12:0/i-15:0/a-25:0/i-19:0) (SMP52135); Cardiolipin Biosynthesis CL(i-12:0/i-15:0/a-25:0/i-20:0) (SMP52136); Cardiolipin Biosynthesis CL(i-12:0/i-15:0/a-25:0/i-21:0) (SMP52137); Cardiolipin Biosynthesis CL(i-12:0/i-15:0/a-25:0/i-22:0) (SMP52138); Cardiolipin Biosynthesis CL(i-12:0/i-15:0/a-25:0/i-24:0) (SMP52139); Cardiolipin Biosynthesis CL(i-12:0/i-15:0/i-12:0/18:2(9Z,11Z)) (SMP52140); Cardiolipin Biosynthesis CL(i-12:0/i-15:0/i-12:0/a-13:0) (SMP52141); Cardiolipin Biosynthesis CL(i-12:0/i-15:0/i-12:0/a-15:0) (SMP52142); Cardiolipin Biosynthesis CL(i-12:0/i-15:0/i-12:0/a-17:0) (SMP52143); Cardiolipin Biosynthesis CL(i-12:0/i-15:0/i-12:0/a-21:0) (SMP52144); Cardiolipin Biosynthesis CL(i-12:0/i-15:0/i-12:0/a-25:0) (SMP52145); Cardiolipin Biosynthesis CL(i-12:0/i-15:0/i-12:0/i-12:0) (SMP52146); Cardiolipin Biosynthesis CL(i-12:0/i-15:0/i-12:0/i-13:0) (SMP52147); Cardiolipin Biosynthesis CL(i-12:0/i-15:0/i-12:0/i-14:0) (SMP52148); Cardiolipin Biosynthesis CL(i-12:0/i-15:0/i-12:0/i-15:0) (SMP52149); Cardiolipin Biosynthesis CL(i-12:0/i-15:0/i-12:0/i-16:0) (SMP52150); Cardiolipin Biosynthesis CL(i-12:0/i-15:0/i-12:0/i-17:0) (SMP52151); Cardiolipin Biosynthesis CL(i-12:0/i-15:0/i-12:0/i-18:0) (SMP52152); Cardiolipin Biosynthesis CL(i-12:0/i-15:0/i-12:0/i-19:0) (SMP52153); Cardiolipin Biosynthesis CL(i-12:0/i-15:0/i-12:0/i-20:0) (SMP52154); Cardiolipin Biosynthesis CL(i-12:0/i-15:0/i-12:0/i-21:0) (SMP52155); Cardiolipin Biosynthesis CL(i-12:0/i-15:0/i-12:0/i-22:0) (SMP52156); Cardiolipin Biosynthesis CL(i-12:0/i-15:0/i-12:0/i-24:0) (SMP52157); Cardiolipin Biosynthesis CL(i-12:0/i-15:0/i-13:0/18:2(9Z,11Z)) (SMP52158); Cardiolipin Biosynthesis CL(i-12:0/i-15:0/i-13:0/a-13:0) (SMP52159); Cardiolipin Biosynthesis CL(i-12:0/i-15:0/i-13:0/a-15:0) (SMP52160); Cardiolipin Biosynthesis CL(i-12:0/i-15:0/i-13:0/a-17:0) (SMP52161); Cardiolipin Biosynthesis CL(i-12:0/i-15:0/i-13:0/a-21:0) (SMP52162); Cardiolipin Biosynthesis CL(i-12:0/i-15:0/i-13:0/a-25:0) (SMP52163); Cardiolipin Biosynthesis CL(i-12:0/i-15:0/i-13:0/i-12:0) (SMP52164); Cardiolipin Biosynthesis CL(i-12:0/i-15:0/i-13:0/i-13:0) (SMP52165); Cardiolipin Biosynthesis CL(i-12:0/i-15:0/i-13:0/i-14:0) (SMP52166); Cardiolipin Biosynthesis CL(i-12:0/i-15:0/i-13:0/i-15:0) (SMP52167); Cardiolipin Biosynthesis CL(i-12:0/i-15:0/i-13:0/i-16:0) (SMP52168); Cardiolipin Biosynthesis CL(i-12:0/i-15:0/i-13:0/i-17:0) (SMP52169); Cardiolipin Biosynthesis CL(i-12:0/i-15:0/i-13:0/i-18:0) (SMP52170); Cardiolipin Biosynthesis CL(i-12:0/i-15:0/i-13:0/i-19:0) (SMP52171); Cardiolipin Biosynthesis CL(i-12:0/i-15:0/i-13:0/i-20:0) (SMP52172); Cardiolipin Biosynthesis CL(i-12:0/i-15:0/i-13:0/i-21:0) (SMP52173); Cardiolipin Biosynthesis CL(i-12:0/i-15:0/i-13:0/i-22:0) (SMP52174); Cardiolipin Biosynthesis CL(i-12:0/i-15:0/i-13:0/i-24:0) (SMP52175); Cardiolipin Biosynthesis CL(i-12:0/i-15:0/i-14:0/18:2(9Z,11Z)) (SMP52176); Cardiolipin Biosynthesis CL(i-12:0/i-15:0/i-14:0/a-13:0) (SMP52177); Cardiolipin Biosynthesis CL(i-12:0/i-15:0/i-14:0/a-15:0) (SMP52178); Cardiolipin Biosynthesis CL(i-12:0/i-15:0/i-14:0/a-17:0) (SMP52179); Cardiolipin Biosynthesis CL(i-12:0/i-15:0/i-14:0/a-21:0) (SMP52180); Cardiolipin Biosynthesis CL(i-12:0/i-15:0/i-14:0/a-25:0) (SMP52181); Cardiolipin Biosynthesis CL(i-12:0/i-15:0/i-14:0/i-12:0) (SMP52182); Cardiolipin Biosynthesis CL(i-12:0/i-15:0/i-14:0/i-13:0) (SMP52183); Cardiolipin Biosynthesis CL(i-12:0/i-15:0/i-14:0/i-14:0) (SMP52184); Cardiolipin Biosynthesis CL(i-12:0/i-15:0/i-14:0/i-15:0) (SMP52185); Cardiolipin Biosynthesis CL(i-12:0/i-15:0/i-14:0/i-16:0) (SMP52186); Cardiolipin Biosynthesis CL(i-12:0/i-15:0/i-14:0/i-17:0) (SMP52187); Cardiolipin Biosynthesis CL(i-12:0/i-15:0/i-14:0/i-18:0) (SMP52188); Cardiolipin Biosynthesis CL(i-12:0/i-15:0/i-14:0/i-19:0) (SMP52189); Cardiolipin Biosynthesis CL(i-12:0/i-15:0/i-14:0/i-20:0) (SMP52190); Cardiolipin Biosynthesis CL(i-12:0/i-15:0/i-14:0/i-21:0) (SMP52191); Cardiolipin Biosynthesis CL(i-12:0/i-15:0/i-14:0/i-22:0) (SMP52192); Cardiolipin Biosynthesis CL(i-12:0/i-15:0/i-14:0/i-24:0) (SMP52193); Cardiolipin Biosynthesis CL(i-12:0/i-15:0/i-15:0/18:2(9Z,11Z)) (SMP52194); Cardiolipin Biosynthesis CL(i-12:0/i-15:0/i-15:0/a-13:0) (SMP52195); Cardiolipin Biosynthesis CL(i-12:0/i-15:0/i-15:0/a-15:0) (SMP52196); Cardiolipin Biosynthesis CL(i-12:0/i-15:0/i-15:0/a-17:0) (SMP52197); Cardiolipin Biosynthesis CL(i-12:0/i-15:0/i-15:0/a-21:0) (SMP52198); Cardiolipin Biosynthesis CL(i-12:0/i-15:0/i-15:0/a-25:0) (SMP52199); Cardiolipin Biosynthesis CL(i-12:0/i-15:0/i-15:0/i-12:0) (SMP52200); Cardiolipin Biosynthesis CL(i-12:0/i-15:0/i-15:0/i-13:0) (SMP52201); Cardiolipin Biosynthesis CL(i-12:0/i-15:0/i-15:0/i-14:0) (SMP52202); Cardiolipin Biosynthesis CL(i-12:0/i-15:0/i-15:0/i-15:0) (SMP52203); Cardiolipin Biosynthesis CL(i-12:0/i-15:0/i-15:0/i-16:0) (SMP52204); Cardiolipin Biosynthesis CL(i-12:0/i-15:0/i-15:0/i-17:0) (SMP52205); Cardiolipin Biosynthesis CL(i-12:0/i-15:0/i-15:0/i-18:0) (SMP52206); Cardiolipin Biosynthesis CL(i-12:0/i-15:0/i-15:0/i-19:0) (SMP52207); Cardiolipin Biosynthesis CL(i-12:0/i-15:0/i-15:0/i-20:0) (SMP52208); Cardiolipin Biosynthesis CL(i-12:0/i-15:0/i-15:0/i-21:0) (SMP52209); Cardiolipin Biosynthesis CL(i-12:0/i-15:0/i-15:0/i-22:0) (SMP52210); Cardiolipin Biosynthesis CL(i-12:0/i-15:0/i-15:0/i-24:0) (SMP52211); Cardiolipin Biosynthesis CL(i-12:0/i-15:0/i-16:0/18:2(9Z,11Z)) (SMP52212); Cardiolipin Biosynthesis CL(i-12:0/i-15:0/i-16:0/a-13:0) (SMP52213); Cardiolipin Biosynthesis CL(i-12:0/i-15:0/i-16:0/a-15:0) (SMP52214); Cardiolipin Biosynthesis CL(i-12:0/i-15:0/i-16:0/a-17:0) (SMP52215); Cardiolipin Biosynthesis CL(i-12:0/i-15:0/i-16:0/a-21:0) (SMP52216); Cardiolipin Biosynthesis CL(i-12:0/i-15:0/i-16:0/a-25:0) (SMP52217); Cardiolipin Biosynthesis CL(i-12:0/i-15:0/i-16:0/i-12:0) (SMP52218); Cardiolipin Biosynthesis CL(i-12:0/i-15:0/i-16:0/i-13:0) (SMP52219); Cardiolipin Biosynthesis CL(i-12:0/i-15:0/i-16:0/i-14:0) (SMP52220); Cardiolipin Biosynthesis CL(i-12:0/i-15:0/i-16:0/i-15:0) (SMP52221); Cardiolipin Biosynthesis CL(i-12:0/i-15:0/i-16:0/i-16:0) (SMP52222); Cardiolipin Biosynthesis CL(i-12:0/i-15:0/i-16:0/i-17:0) (SMP52223); Cardiolipin Biosynthesis CL(i-12:0/i-15:0/i-16:0/i-18:0) (SMP52224); Cardiolipin Biosynthesis CL(i-12:0/i-15:0/i-16:0/i-19:0) (SMP52225); Cardiolipin Biosynthesis CL(i-12:0/i-15:0/i-16:0/i-20:0) (SMP52226); Cardiolipin Biosynthesis CL(i-12:0/i-15:0/i-16:0/i-21:0) (SMP52227); Cardiolipin Biosynthesis CL(i-12:0/i-15:0/i-16:0/i-22:0) (SMP52228); Cardiolipin Biosynthesis CL(i-12:0/i-15:0/i-16:0/i-24:0) (SMP52229); Cardiolipin Biosynthesis CL(i-12:0/i-15:0/i-17:0/18:2(9Z,11Z)) (SMP52230); Cardiolipin Biosynthesis CL(i-12:0/i-15:0/i-17:0/a-13:0) (SMP52231); Cardiolipin Biosynthesis CL(i-12:0/i-15:0/i-17:0/a-15:0) (SMP52232); Cardiolipin Biosynthesis CL(i-12:0/i-15:0/i-17:0/a-17:0) (SMP52233); Cardiolipin Biosynthesis CL(i-12:0/i-15:0/i-17:0/a-21:0) (SMP52234); Cardiolipin Biosynthesis CL(i-12:0/i-15:0/i-17:0/a-25:0) (SMP52235); Cardiolipin Biosynthesis CL(i-12:0/i-15:0/i-17:0/i-12:0) (SMP52236); Cardiolipin Biosynthesis CL(i-12:0/i-15:0/i-17:0/i-13:0) (SMP52237); Cardiolipin Biosynthesis CL(i-12:0/i-15:0/i-17:0/i-14:0) (SMP52238); Cardiolipin Biosynthesis CL(i-12:0/i-15:0/i-17:0/i-15:0) (SMP52239); Cardiolipin Biosynthesis CL(i-12:0/i-15:0/i-17:0/i-16:0) (SMP52240); Cardiolipin Biosynthesis CL(i-12:0/i-15:0/i-17:0/i-17:0) (SMP52241); Cardiolipin Biosynthesis CL(i-12:0/i-15:0/i-17:0/i-18:0) (SMP52242); Cardiolipin Biosynthesis CL(i-12:0/i-15:0/i-17:0/i-19:0) (SMP52243); Cardiolipin Biosynthesis CL(i-12:0/i-15:0/i-17:0/i-20:0) (SMP52244); Cardiolipin Biosynthesis CL(i-12:0/i-15:0/i-17:0/i-21:0) (SMP52245); Cardiolipin Biosynthesis CL(i-12:0/i-15:0/i-17:0/i-22:0) (SMP52246); Cardiolipin Biosynthesis CL(i-12:0/i-15:0/i-17:0/i-24:0) (SMP52247); Cardiolipin Biosynthesis CL(i-12:0/i-15:0/i-18:0/18:2(9Z,11Z)) (SMP52248); Cardiolipin Biosynthesis CL(i-12:0/i-15:0/i-18:0/a-13:0) (SMP52249); Cardiolipin Biosynthesis CL(i-12:0/i-15:0/i-18:0/a-15:0) (SMP52250); Cardiolipin Biosynthesis CL(i-12:0/i-15:0/i-18:0/a-17:0) (SMP52251); Cardiolipin Biosynthesis CL(i-12:0/i-15:0/i-18:0/a-21:0) (SMP52252); Cardiolipin Biosynthesis CL(i-12:0/i-15:0/i-18:0/a-25:0) (SMP52253); Cardiolipin Biosynthesis CL(i-12:0/i-15:0/i-18:0/i-12:0) (SMP52254); Cardiolipin Biosynthesis CL(i-12:0/i-15:0/i-18:0/i-13:0) (SMP52255); Cardiolipin Biosynthesis CL(i-12:0/i-15:0/i-18:0/i-14:0) (SMP52256); Cardiolipin Biosynthesis CL(i-12:0/i-15:0/i-18:0/i-15:0) (SMP52257); Cardiolipin Biosynthesis CL(i-12:0/i-15:0/i-18:0/i-16:0) (SMP52258); Cardiolipin Biosynthesis CL(i-12:0/i-15:0/i-18:0/i-17:0) (SMP52259); Cardiolipin Biosynthesis CL(i-12:0/i-15:0/i-18:0/i-18:0) (SMP52260); Cardiolipin Biosynthesis CL(i-12:0/i-15:0/i-18:0/i-19:0) (SMP52261); Cardiolipin Biosynthesis CL(i-12:0/i-15:0/i-18:0/i-20:0) (SMP52262); Cardiolipin Biosynthesis CL(i-12:0/i-15:0/i-18:0/i-21:0) (SMP52263); Cardiolipin Biosynthesis CL(i-12:0/i-15:0/i-18:0/i-22:0) (SMP52264); Cardiolipin Biosynthesis CL(i-12:0/i-15:0/i-19:0/18:2(9Z,11Z)) (SMP52265); Cardiolipin Biosynthesis CL(i-12:0/i-15:0/i-19:0/a-13:0) (SMP52266); Cardiolipin Biosynthesis CL(i-12:0/i-15:0/i-19:0/a-15:0) (SMP52267); Cardiolipin Biosynthesis CL(i-12:0/i-15:0/i-19:0/a-17:0) (SMP52268); Cardiolipin Biosynthesis CL(i-12:0/i-15:0/i-19:0/a-21:0) (SMP52269); Cardiolipin Biosynthesis CL(i-12:0/i-15:0/i-19:0/a-25:0) (SMP52270); Cardiolipin Biosynthesis CL(i-12:0/i-15:0/i-19:0/i-12:0) (SMP52271); Cardiolipin Biosynthesis CL(i-12:0/i-15:0/i-19:0/i-13:0) (SMP52272); Cardiolipin Biosynthesis CL(i-12:0/i-15:0/i-19:0/i-14:0) (SMP52273); Cardiolipin Biosynthesis CL(i-12:0/i-15:0/i-19:0/i-15:0) (SMP52274); Cardiolipin Biosynthesis CL(i-12:0/i-15:0/i-19:0/i-16:0) (SMP52275); Cardiolipin Biosynthesis CL(i-12:0/i-15:0/i-19:0/i-17:0) (SMP52276); Cardiolipin Biosynthesis CL(i-12:0/i-15:0/i-19:0/i-18:0) (SMP52277); Cardiolipin Biosynthesis CL(i-12:0/i-15:0/i-19:0/i-19:0) (SMP52278); Cardiolipin Biosynthesis CL(i-12:0/i-15:0/i-19:0/i-20:0) (SMP52279); Cardiolipin Biosynthesis CL(i-12:0/i-15:0/i-19:0/i-21:0) (SMP52280); Cardiolipin Biosynthesis CL(i-12:0/i-15:0/i-19:0/i-22:0) (SMP52281); Cardiolipin Biosynthesis CL(i-12:0/i-15:0/i-19:0/i-24:0) (SMP52282); Cardiolipin Biosynthesis CL(i-12:0/i-15:0/i-20:0/18:2(9Z,11Z)) (SMP52283); Cardiolipin Biosynthesis CL(i-12:0/i-15:0/i-20:0/a-13:0) (SMP52284); Cardiolipin Biosynthesis CL(i-12:0/i-15:0/i-20:0/a-15:0) (SMP52285); Cardiolipin Biosynthesis CL(i-12:0/i-15:0/i-20:0/a-17:0) (SMP52286); Cardiolipin Biosynthesis CL(i-12:0/i-15:0/i-20:0/a-21:0) (SMP52287); Cardiolipin Biosynthesis CL(i-12:0/i-15:0/i-20:0/a-25:0) (SMP52288); Cardiolipin Biosynthesis CL(i-12:0/i-15:0/i-20:0/i-12:0) (SMP52289); Cardiolipin Biosynthesis CL(i-12:0/i-15:0/i-20:0/i-13:0) (SMP52290); Cardiolipin Biosynthesis CL(i-12:0/i-15:0/i-20:0/i-14:0) (SMP52291); Cardiolipin Biosynthesis CL(i-12:0/i-15:0/i-20:0/i-15:0) (SMP52292); Cardiolipin Biosynthesis CL(i-12:0/i-15:0/i-20:0/i-16:0) (SMP52293); Cardiolipin Biosynthesis CL(i-12:0/i-15:0/i-20:0/i-17:0) (SMP52294); Cardiolipin Biosynthesis CL(i-12:0/i-15:0/i-20:0/i-18:0) (SMP52295); Cardiolipin Biosynthesis CL(i-12:0/i-15:0/i-20:0/i-19:0) (SMP52296); Cardiolipin Biosynthesis CL(i-12:0/i-15:0/i-20:0/i-20:0) (SMP52297); Cardiolipin Biosynthesis CL(i-12:0/i-15:0/i-20:0/i-21:0) (SMP52298); Cardiolipin Biosynthesis CL(i-12:0/i-15:0/i-20:0/i-22:0) (SMP52299); Cardiolipin Biosynthesis CL(i-12:0/i-15:0/i-20:0/i-24:0) (SMP52300); Cardiolipin Biosynthesis CL(i-12:0/i-15:0/i-21:0/18:2(9Z,11Z)) (SMP52301); Cardiolipin Biosynthesis CL(i-12:0/i-15:0/i-21:0/a-13:0) (SMP52302); Cardiolipin Biosynthesis CL(i-12:0/i-15:0/i-21:0/a-15:0) (SMP52303); Cardiolipin Biosynthesis CL(i-12:0/i-15:0/i-21:0/a-17:0) (SMP52304); Cardiolipin Biosynthesis CL(i-12:0/i-15:0/i-21:0/a-21:0) (SMP52305); Cardiolipin Biosynthesis CL(i-12:0/i-15:0/i-21:0/a-25:0) (SMP52306); Cardiolipin Biosynthesis CL(i-12:0/i-15:0/i-21:0/i-12:0) (SMP52307); Cardiolipin Biosynthesis CL(i-12:0/i-15:0/i-21:0/i-13:0) (SMP52308); Cardiolipin Biosynthesis CL(i-12:0/i-15:0/i-21:0/i-14:0) (SMP52309); Cardiolipin Biosynthesis CL(i-12:0/i-15:0/i-21:0/i-15:0) (SMP52310); Cardiolipin Biosynthesis CL(i-12:0/i-15:0/i-21:0/i-16:0) (SMP52311); Cardiolipin Biosynthesis CL(i-12:0/i-15:0/i-21:0/i-17:0) (SMP52312); Cardiolipin Biosynthesis CL(i-12:0/i-15:0/i-21:0/i-18:0) (SMP52313); Cardiolipin Biosynthesis CL(i-12:0/i-15:0/i-21:0/i-19:0) (SMP52314); Cardiolipin Biosynthesis CL(i-12:0/i-15:0/i-21:0/i-20:0) (SMP52315); Cardiolipin Biosynthesis CL(i-12:0/i-15:0/i-21:0/i-21:0) (SMP52316); Cardiolipin Biosynthesis CL(i-12:0/i-15:0/i-21:0/i-22:0) (SMP52317); Cardiolipin Biosynthesis CL(i-12:0/i-15:0/i-21:0/i-24:0) (SMP52318); Cardiolipin Biosynthesis CL(i-12:0/i-15:0/i-22:0/18:2(9Z,11Z)) (SMP52319); Cardiolipin Biosynthesis CL(i-12:0/i-15:0/i-22:0/a-13:0) (SMP52320); Cardiolipin Biosynthesis CL(i-12:0/i-15:0/i-22:0/a-15:0) (SMP52321); Cardiolipin Biosynthesis CL(i-12:0/i-15:0/i-22:0/a-17:0) (SMP52322); Cardiolipin Biosynthesis CL(i-12:0/i-15:0/i-22:0/a-21:0) (SMP52323); Cardiolipin Biosynthesis CL(i-12:0/i-15:0/i-22:0/a-25:0) (SMP52324); Cardiolipin Biosynthesis CL(i-12:0/i-15:0/i-22:0/i-12:0) (SMP52325); Cardiolipin Biosynthesis CL(i-12:0/i-15:0/i-22:0/i-13:0) (SMP52326); Cardiolipin Biosynthesis CL(i-12:0/i-15:0/i-22:0/i-14:0) (SMP52327); Cardiolipin Biosynthesis CL(i-12:0/i-15:0/i-22:0/i-15:0) (SMP52328); Cardiolipin Biosynthesis CL(i-12:0/i-15:0/i-22:0/i-16:0) (SMP52329); Cardiolipin Biosynthesis CL(i-12:0/i-15:0/i-22:0/i-17:0) (SMP52330); Cardiolipin Biosynthesis CL(i-12:0/i-15:0/i-22:0/i-18:0) (SMP52331); Cardiolipin Biosynthesis CL(i-12:0/i-15:0/i-22:0/i-19:0) (SMP52332); Cardiolipin Biosynthesis CL(i-12:0/i-15:0/i-22:0/i-20:0) (SMP52333); Cardiolipin Biosynthesis CL(i-12:0/i-15:0/i-22:0/i-21:0) (SMP52334); Cardiolipin Biosynthesis CL(i-12:0/i-15:0/i-22:0/i-22:0) (SMP52335); Cardiolipin Biosynthesis CL(i-12:0/i-15:0/i-22:0/i-24:0) (SMP52336); Cardiolipin Biosynthesis CL(i-12:0/i-15:0/i-24:0/18:2(9Z,11Z)) (SMP52337); Cardiolipin Biosynthesis CL(i-12:0/i-15:0/i-24:0/a-13:0) (SMP52338); Cardiolipin Biosynthesis CL(i-12:0/i-15:0/i-24:0/a-15:0) (SMP52339); Cardiolipin Biosynthesis CL(i-12:0/i-15:0/i-24:0/a-17:0) (SMP52340); Cardiolipin Biosynthesis CL(i-12:0/i-15:0/i-24:0/a-21:0) (SMP52341); Cardiolipin Biosynthesis CL(i-12:0/i-15:0/i-24:0/a-25:0) (SMP52342); Cardiolipin Biosynthesis CL(i-12:0/i-15:0/i-24:0/i-12:0) (SMP52343); Cardiolipin Biosynthesis CL(i-12:0/i-15:0/i-24:0/i-13:0) (SMP52344); Cardiolipin Biosynthesis CL(i-12:0/i-15:0/i-24:0/i-14:0) (SMP52345); Cardiolipin Biosynthesis CL(i-12:0/i-15:0/i-24:0/i-15:0) (SMP52346); Cardiolipin Biosynthesis CL(i-12:0/i-15:0/i-24:0/i-16:0) (SMP52347); Cardiolipin Biosynthesis CL(i-12:0/i-15:0/i-24:0/i-17:0) (SMP52348); Cardiolipin Biosynthesis CL(i-12:0/i-15:0/i-24:0/i-18:0) (SMP52349); Cardiolipin Biosynthesis CL(i-12:0/i-15:0/i-24:0/i-19:0) (SMP52350); Cardiolipin Biosynthesis CL(i-12:0/i-15:0/i-24:0/i-20:0) (SMP52351); Cardiolipin Biosynthesis CL(i-12:0/i-15:0/i-24:0/i-21:0) (SMP52352); Cardiolipin Biosynthesis CL(i-12:0/i-15:0/i-24:0/i-22:0) (SMP52353); Cardiolipin Biosynthesis CL(i-12:0/i-15:0/i-24:0/i-24:0) (SMP52354); Cardiolipin Biosynthesis CL(i-12:0/i-16:0/18:2(9Z,11Z)/18:2(9Z,11Z)) (SMP52355); Cardiolipin Biosynthesis CL(i-12:0/i-16:0/18:2(9Z,11Z)/a-13:0) (SMP52356); Cardiolipin Biosynthesis CL(i-12:0/i-16:0/18:2(9Z,11Z)/a-15:0) (SMP52357); Cardiolipin Biosynthesis CL(i-12:0/i-16:0/18:2(9Z,11Z)/a-17:0) (SMP52358); Cardiolipin Biosynthesis CL(i-12:0/i-16:0/18:2(9Z,11Z)/a-21:0) (SMP52359); Cardiolipin Biosynthesis CL(i-12:0/i-16:0/18:2(9Z,11Z)/a-25:0) (SMP52360); Cardiolipin Biosynthesis CL(i-12:0/i-16:0/18:2(9Z,11Z)/i-12:0) (SMP52361); Cardiolipin Biosynthesis CL(i-12:0/i-16:0/18:2(9Z,11Z)/i-13:0) (SMP52362); Cardiolipin Biosynthesis CL(i-12:0/i-16:0/18:2(9Z,11Z)/i-14:0) (SMP52363); Cardiolipin Biosynthesis CL(i-12:0/i-16:0/18:2(9Z,11Z)/i-15:0) (SMP52364); Cardiolipin Biosynthesis CL(i-12:0/i-16:0/18:2(9Z,11Z)/i-16:0) (SMP52365); Cardiolipin Biosynthesis CL(i-12:0/i-16:0/18:2(9Z,11Z)/i-17:0) (SMP52366); Cardiolipin Biosynthesis CL(i-12:0/i-16:0/18:2(9Z,11Z)/i-18:0) (SMP52367); Cardiolipin Biosynthesis CL(i-12:0/i-16:0/18:2(9Z,11Z)/i-19:0) (SMP52368); Cardiolipin Biosynthesis CL(i-12:0/i-16:0/18:2(9Z,11Z)/i-20:0) (SMP52369); Cardiolipin Biosynthesis CL(i-12:0/i-16:0/18:2(9Z,11Z)/i-21:0) (SMP52370); Cardiolipin Biosynthesis CL(i-12:0/i-16:0/18:2(9Z,11Z)/i-22:0) (SMP52371); Cardiolipin Biosynthesis CL(i-12:0/i-16:0/18:2(9Z,11Z)/i-24:0) (SMP52372); Cardiolipin Biosynthesis CL(i-12:0/i-16:0/a-13:0/18:2(9Z,11Z)) (SMP52373); Cardiolipin Biosynthesis CL(i-12:0/i-16:0/a-13:0/a-13:0) (SMP52374); Cardiolipin Biosynthesis CL(i-12:0/i-16:0/a-13:0/a-15:0) (SMP52375); Cardiolipin Biosynthesis CL(i-12:0/i-16:0/a-13:0/a-17:0) (SMP52376); Cardiolipin Biosynthesis CL(i-12:0/i-16:0/a-13:0/a-21:0) (SMP52377); Cardiolipin Biosynthesis CL(i-12:0/i-16:0/a-13:0/a-25:0) (SMP52378); Cardiolipin Biosynthesis CL(i-12:0/i-16:0/a-13:0/i-12:0) (SMP52379); Cardiolipin Biosynthesis CL(i-12:0/i-16:0/a-13:0/i-13:0) (SMP52380); Cardiolipin Biosynthesis CL(i-12:0/i-16:0/a-13:0/i-14:0) (SMP52381); Cardiolipin Biosynthesis CL(i-12:0/i-16:0/a-13:0/i-15:0) (SMP52382); Cardiolipin Biosynthesis CL(i-12:0/i-16:0/a-13:0/i-16:0) (SMP52383); Cardiolipin Biosynthesis CL(i-12:0/i-16:0/a-13:0/i-17:0) (SMP52384); Cardiolipin Biosynthesis CL(i-12:0/i-16:0/a-13:0/i-18:0) (SMP52385); Cardiolipin Biosynthesis CL(i-12:0/i-16:0/a-13:0/i-19:0) (SMP52386); Cardiolipin Biosynthesis CL(i-12:0/i-16:0/a-13:0/i-20:0) (SMP52387); Cardiolipin Biosynthesis CL(i-12:0/i-16:0/a-13:0/i-21:0) (SMP52388); Cardiolipin Biosynthesis CL(i-12:0/i-16:0/a-13:0/i-22:0) (SMP52389); Cardiolipin Biosynthesis CL(i-12:0/i-16:0/a-13:0/i-24:0) (SMP52390); Cardiolipin Biosynthesis CL(i-12:0/i-16:0/a-15:0/18:2(9Z,11Z)) (SMP52391); Cardiolipin Biosynthesis CL(i-12:0/i-16:0/a-15:0/a-13:0) (SMP52392); Cardiolipin Biosynthesis CL(i-12:0/i-16:0/a-15:0/a-15:0) (SMP52393); Cardiolipin Biosynthesis CL(i-12:0/i-16:0/a-15:0/a-17:0) (SMP52394); Cardiolipin Biosynthesis CL(i-12:0/i-16:0/a-15:0/a-21:0) (SMP52395); Cardiolipin Biosynthesis CL(i-12:0/i-16:0/a-15:0/a-25:0) (SMP52396); Cardiolipin Biosynthesis CL(i-12:0/i-16:0/a-15:0/i-12:0) (SMP52397); Cardiolipin Biosynthesis CL(i-12:0/i-16:0/a-15:0/i-13:0) (SMP52398); Cardiolipin Biosynthesis CL(i-12:0/i-16:0/a-15:0/i-14:0) (SMP52399); Cardiolipin Biosynthesis CL(i-12:0/i-16:0/a-15:0/i-15:0) (SMP52400); Cardiolipin Biosynthesis CL(i-12:0/i-16:0/a-15:0/i-16:0) (SMP52401); Cardiolipin Biosynthesis CL(i-12:0/i-16:0/a-15:0/i-17:0) (SMP52402); Cardiolipin Biosynthesis CL(i-12:0/i-16:0/a-15:0/i-18:0) (SMP52403); Cardiolipin Biosynthesis CL(i-12:0/i-16:0/a-15:0/i-19:0) (SMP52404); Cardiolipin Biosynthesis CL(i-12:0/i-16:0/a-15:0/i-20:0) (SMP52405); Cardiolipin Biosynthesis CL(i-12:0/i-16:0/a-15:0/i-21:0) (SMP52406); Cardiolipin Biosynthesis CL(i-12:0/i-16:0/a-15:0/i-22:0) (SMP52407); Cardiolipin Biosynthesis CL(i-12:0/i-16:0/a-15:0/i-24:0) (SMP52408); Cardiolipin Biosynthesis CL(i-12:0/i-16:0/a-17:0/18:2(9Z,11Z)) (SMP52409); Cardiolipin Biosynthesis CL(i-12:0/i-16:0/a-17:0/a-13:0) (SMP52410); Cardiolipin Biosynthesis CL(i-12:0/i-16:0/a-17:0/a-15:0) (SMP52411); Cardiolipin Biosynthesis CL(i-12:0/i-16:0/a-17:0/a-17:0) (SMP52412); Cardiolipin Biosynthesis CL(i-12:0/i-16:0/a-17:0/a-21:0) (SMP52413); Cardiolipin Biosynthesis CL(i-12:0/i-16:0/a-17:0/a-25:0) (SMP52414); Cardiolipin Biosynthesis CL(i-12:0/i-16:0/a-17:0/i-12:0) (SMP52415); Cardiolipin Biosynthesis CL(i-12:0/i-16:0/a-17:0/i-13:0) (SMP52416); Cardiolipin Biosynthesis CL(i-12:0/i-16:0/a-17:0/i-14:0) (SMP52417); Cardiolipin Biosynthesis CL(i-12:0/i-16:0/a-17:0/i-15:0) (SMP52418); Cardiolipin Biosynthesis CL(i-12:0/i-16:0/a-17:0/i-16:0) (SMP52419); Cardiolipin Biosynthesis CL(i-12:0/i-16:0/a-17:0/i-17:0) (SMP52420); Cardiolipin Biosynthesis CL(i-12:0/i-16:0/a-17:0/i-18:0) (SMP52421); Cardiolipin Biosynthesis CL(i-12:0/i-16:0/a-17:0/i-19:0) (SMP52422); Cardiolipin Biosynthesis CL(i-12:0/i-16:0/a-17:0/i-20:0) (SMP52423); Cardiolipin Biosynthesis CL(i-12:0/i-16:0/a-17:0/i-21:0) (SMP52424); Cardiolipin Biosynthesis CL(i-12:0/i-16:0/a-17:0/i-22:0) (SMP52425); Cardiolipin Biosynthesis CL(i-12:0/i-16:0/a-17:0/i-24:0) (SMP52426); Cardiolipin Biosynthesis CL(i-12:0/i-16:0/a-21:0/18:2(9Z,11Z)) (SMP52427); Cardiolipin Biosynthesis CL(i-12:0/i-16:0/a-21:0/a-13:0) (SMP52428); Cardiolipin Biosynthesis CL(i-12:0/i-16:0/a-21:0/a-15:0) (SMP52429); Cardiolipin Biosynthesis CL(i-12:0/i-16:0/a-21:0/a-17:0) (SMP52430); Cardiolipin Biosynthesis CL(i-12:0/i-16:0/a-21:0/a-21:0) (SMP52431); Cardiolipin Biosynthesis CL(i-12:0/i-16:0/a-21:0/a-25:0) (SMP52432); Cardiolipin Biosynthesis CL(i-12:0/i-16:0/a-21:0/i-12:0) (SMP52433); Cardiolipin Biosynthesis CL(i-12:0/i-16:0/a-21:0/i-13:0) (SMP52434); Cardiolipin Biosynthesis CL(i-12:0/i-16:0/a-21:0/i-14:0) (SMP52435); Cardiolipin Biosynthesis CL(i-12:0/i-16:0/a-21:0/i-15:0) (SMP52436); Cardiolipin Biosynthesis CL(i-12:0/i-16:0/a-21:0/i-16:0) (SMP52437); Cardiolipin Biosynthesis CL(i-12:0/i-16:0/a-21:0/i-17:0) (SMP52438); Cardiolipin Biosynthesis CL(i-12:0/i-16:0/a-21:0/i-18:0) (SMP52439); Cardiolipin Biosynthesis CL(i-12:0/i-16:0/a-21:0/i-19:0) (SMP52440); Cardiolipin Biosynthesis CL(i-12:0/i-16:0/a-21:0/i-20:0) (SMP52441); Cardiolipin Biosynthesis CL(i-12:0/i-16:0/a-21:0/i-21:0) (SMP52442); Cardiolipin Biosynthesis CL(i-12:0/i-16:0/a-21:0/i-22:0) (SMP52443); Cardiolipin Biosynthesis CL(i-12:0/i-16:0/a-21:0/i-24:0) (SMP52444); Cardiolipin Biosynthesis CL(i-12:0/i-16:0/a-25:0/18:2(9Z,11Z)) (SMP52445); Cardiolipin Biosynthesis CL(i-12:0/i-16:0/a-25:0/a-13:0) (SMP52446)